Glycerolipid metabolism in Marinithermus hydrothermalis (strain DSM 14884 / JCM 11576 / T1)
Subsystem of Path2Models BMID000000140321, a genome-scale metabolic model of Marinithermus hydrothermalis (strain DSM 14884 / JCM 11576 / T1). It holds 7 reactions and 13 genes.
The model assigns no subsystems; reactions are grouped by the KEGG pathway of their KEGG reaction, so a group may be only a fragment of its pathway. Arrows are two-way because the pipeline did not curate directions.

- H2O + D-glyceraldehyde + NAD(+) ⇌ 2 H(+) + NADH(2-) + D-glycerate in the intracellular. D-Glyceraldehyde:NAD+ oxidoreductase (EC 1.2.1.3), encoded by Marky_1255.
- a 1,2-diacylglycerol-3-phosphate + CoA ⇌ 1-acyl-sn-glycerol 3-phosphate + acyl-CoA in the intracellular. acyl-CoA:1-acyl-sn-glycerol-3-phosphate 2-O-acyltransferase (EC 2.3.1.51), encoded by Marky_0426 or MetaCyc_GHEE_443_MONOMER.
- CoA + 1-acyl-sn-glycerol 3-phosphate ⇌ acyl-CoA + sn-glycerol 3-phosphate(2-) in the intracellular. acyl-CoA:sn-glycerol-3-phosphate 1-O-acyltransferase (EC 2.3.1.15), encoded by Marky_0414 or Marky_1001 or Marky_1761 or MetaCyc_GHEE_106_MONOMER or MetaCyc_GHEE_1029_MONOMER or MetaCyc_GHEE_1810_MONOMER.
- H(+) + sn-glycerol 3-phosphate(2-) + ADP ⇌ ATP + alditol in the intracellular. ATP:glycerol 3-phosphotransferase (EC 2.7.1.30), encoded by Marky_0660 or MetaCyc_GHEE_687_MONOMER.
- H2O + sn-glycerol 3-phosphate(2-) ⇌ alditol + phosphate in the intracellular. sn-glycerol-3-phosphate phosphohydrolase (EC 3.1.3.21), encoded by Marky_0660.
- H(+) + a 1,2-diacylglycerol-3-phosphate + ADP ⇌ ATP + 1,2-diacyl-sn-glycerol in the intracellular. ATP:1,2-diacylglycerol 3-phosphotransferase (EC 2.7.1.107), encoded by Marky_1127 or MetaCyc_GHEE_1157_MONOMER.
- 1,2-diacyl-sn-glycerol + phosphate ⇌ a 1,2-diacylglycerol-3-phosphate + H2O in the intracellular. 1,2-diacyl-sn-glycerol 3-phosphate phosphohydrolase (EC 3.1.3.4, 3.1.3.81), encoded by Marky_1127.

Genes: Marky_0426, MetaCyc_GHEE_443_MONOMER, Marky_0414, Marky_1001, Marky_1761, MetaCyc_GHEE_106_MONOMER, MetaCyc_GHEE_1029_MONOMER, MetaCyc_GHEE_1810_MONOMER, Marky_0660, MetaCyc_GHEE_687_MONOMER, Marky_1255, Marky_1127, MetaCyc_GHEE_1157_MONOMER